One subsystem of Path2Models BMID000000142335, a genome-scale metabolic model of Mycobacterium tuberculosis 7199-99: 1 reaction and 2 genes.
The model assigns no subsystems; reactions are grouped by the KEGG pathway of their KEGG reaction, so a group may be only a fragment of its pathway. Arrows are two-way because the pipeline did not curate directions.

- H(+) + an L-amino acid + leukotriene C4 <-> 5-L-glutamyl amino acid + leukotriene D4 in the intracellular. (5-Glutamyl)-peptide:amino-acid 5-glutamyltransferase (EC 2.3.2.2), encoded by MT7199_0794 or MT7199_2425.

Subsystem: Arachidonic acid metabolism